AGORA2 Enterococcus faecium E6045: Folate metabolism
Organism: Enterococcus faecium E6045
11 reactions and 15 genes.

1. Meso-diaminopimelate D-dehydrogenase (DAPMDH), EC 1.4.1.16
   meso-2,6-Diaminoheptanedioate + Water + Nicotinamide adenine dinucleotide phosphate <-> proton + L-2-Amino-6-oxopimelate + Nicotinamide adenine dinucleotide phosphate - reduced + Ammonium  (cytosol)
   Genes: 1138936.3.591.peg

2. dihydrofolate synthase (DHFS), EC 6.3.2.12
   ATP + Dihydropteroate + L-glutamate -> ADP + 7,8-Dihydrofolate + proton + hydrogenphosphate  (cytosol)
   Genes: 1138936.3.2208_11_19.peg

3. dihydrofolate reductase (DHFOR2), EC 1.5.1.3
   7,8-Dihydrofolate + Nicotinamide adenine dinucleotide phosphate <-> Folate + Nicotinamide adenine dinucleotide phosphate - reduced  (cytosol)
   Genes: OMC_RS16085 or OMC_RS15835 or OMC_RS14675 or OMC_RS12985

4. Dihydrofolate Reductase (DHFR), EC 1.5.1.3
   7,8-Dihydrofolate + proton + Nicotinamide adenine dinucleotide phosphate - reduced <-> Nicotinamide adenine dinucleotide phosphate + 5,6,7,8-Tetrahydrofolate  (cytosol)
   Genes: 1138936.3.1217_12.peg or 1138936.3.1571_12.peg or 1138936.3.1573_12.peg or 1138936.3.1816_12.peg or 1138936.3.1869_12.peg

5. TetrahydrofolateL-glutamate gamma-ligase (ADP-forming) (FPGS_tm), EC 6.3.2.17
   ATP + L-glutamate + 5,6,7,8-Tetrahydrofolate -> ADP + proton + hydrogenphosphate + Tetrahydrofolyl-[Glu](2)  (cytosol)
   Genes: 1138936.3.2208_11_19.peg

6. Formate-Tetrahydrofolate Ligase (FTHFL), EC 6.3.2.17
   ATP + Formate + 5,6,7,8-Tetrahydrofolate -> 10-Formyltetrahydrofolate + ADP + hydrogenphosphate  (cytosol)
   Genes: OMC_RS14070

7. Folylpolyglutamate Synthetase (10Fthf) (FPGS7), EC 6.3.2.17
   10-Formyltetrahydrofolate + ATP + 4 L-glutamate -> 10-formyltetrahydrofolate-[Glu](5) + ADP + 3 Water + proton + hydrogenphosphate  (cytosol)
   Genes: OMC_RS17690 and OMC_RS17690

8. Methenyltetrahydrofolate Cyclohydrolase (MTHFC), EC 3.5.4.9
   Water + 5,10-Methenyltetrahydrofolate <-> 10-Formyltetrahydrofolate + proton  (cytosol)
   Genes: OMC_RS14070 or (OMC_RS11005 and OMC_RS11005)

9. 5-Formethyltetrahydrofolate Cyclo-Ligase (FTHFCL), EC 6.3.3.2
   5-formyltetrahydrofolate(2-) + ATP -> ADP + 5,10-Methenyltetrahydrofolate + hydrogenphosphate  (cytosol)
   Genes: OMC_RS15810

10. Methylenetetrahydrofolate Dehydrogenase (NADP) (MTHFD), EC 1.5.1.5
   5,10-Methylenetetrahydrofolate + Nicotinamide adenine dinucleotide phosphate <-> 5,10-Methenyltetrahydrofolate + Nicotinamide adenine dinucleotide phosphate - reduced  (cytosol)
   Genes: OMC_RS11005 and OMC_RS11005

11. methylenetetrahydrofolate reductase NADPH2 (METFR), EC 1.5.1.20
   5-Methyltetrahydrofolate + Nicotinamide adenine dinucleotide phosphate <-> 2 proton + 5,10-Methylenetetrahydrofolate + Nicotinamide adenine dinucleotide phosphate - reduced  (cytosol)

Genes: 1138936.3.591.peg, OMC_RS16085, OMC_RS15835, OMC_RS14675, OMC_RS12985, 1138936.3.1217_12.peg, 1138936.3.1571_12.peg, 1138936.3.1573_12.peg, 1138936.3.1816_12.peg, 1138936.3.1869_12.peg, 1138936.3.2208_11_19.peg, OMC_RS17690, OMC_RS15810, OMC_RS14070, OMC_RS11005